One subsystem of Lactobacillus paracasei subsp. paracasei CNCM I-4270 (Tjmoutinho/Lactobacillus), a genome-scale metabolic model of Lacticaseibacillus paracasei subsp. paracasei: 13 reactions and 5 genes.
The model file names no subsystems; reactions are grouped by the subsystem or pathway that their identifiers have in BiGG, VMH, KEGG or MetaCyc, so a group may be only a fragment of its pathway.

1. 2-methylpropanoyl-CoA:enzyme N6-(dihydrolipoyl)lysine S-(2-methylpropanoyl)transferase, EC 2.3.1.168
   Dihydrolipoamide + Isobutyryl-CoA <=> CoA + S-(2-Methylpropionyl)-dihydrolipoamide  (cytosol)
   Genes: 1256202_._3_._peg_._912

2. rxn07431, EC 1.2.4.4
   Lipoamide + 2-Methyl-1-hydroxypropyl-TPP <=> TPP + S-(2-Methylpropionyl)-dihydrolipoamide  (cytosol)
   Genes: 1256202_._3_._peg_._913 and 1256202_._3_._peg_._914

3. rxn07434, EC 1.2.4.4
   TPP + H+ + 3MOP => CO2 + 2-Methyl-1-hydroxybutyl-TPP  (cytosol)
   Genes: 1256202_._3_._peg_._913 and 1256202_._3_._peg_._914

4. rxn07435, EC 1.2.4.4
   Lipoamide + 2-Methyl-1-hydroxybutyl-TPP <=> TPP + S-(2-Methylbutanoyl)-dihydrolipoamide-E  (cytosol)
   Genes: 1256202_._3_._peg_._913 and 1256202_._3_._peg_._914

5. rxn07433, EC 1.2.4.4
   Lipoamide + 3-Methyl-1-hydroxybutyl-TPP <=> TPP + S-(3-Methylbutanoyl)-dihydrolipoamide-E  (cytosol)
   Genes: 1256202_._3_._peg_._913 and 1256202_._3_._peg_._914

6. rxn07430, EC 1.2.4.4
   TPP + H+ + 3-Methyl-2-oxobutanoate => CO2 + 2-Methyl-1-hydroxypropyl-TPP  (cytosol)
   Genes: 1256202_._3_._peg_._913 and 1256202_._3_._peg_._914

7. rxn07432, EC 1.2.4.4
   TPP + H+ + 4MOP => CO2 + 3-Methyl-1-hydroxybutyl-TPP  (cytosol)
   Genes: 1256202_._3_._peg_._913 and 1256202_._3_._peg_._914

8. 3-methylbutanoyl-CoA:enzyme N6-(dihydrolipoyl)lysine S-(3-methylbutanoyl)transferase, EC 2.3.1.168
   Dihydrolipoamide + Isovaleryl-CoA <=> CoA + S-(3-Methylbutanoyl)-dihydrolipoamide-E  (cytosol)
   Genes: 1256202_._3_._peg_._912

9. (S)-2-methylbutanoyl-CoA:enzyme N6-(dihydrolipoyl)lysine S-(2-methylbutanoyl)transferase, EC 2.3.1.168
   Dihydrolipoamide + 2-Methylbutyryl-CoA <=> CoA + S-(2-Methylbutanoyl)-dihydrolipoamide-E  (cytosol)
   Genes: 1256202_._3_._peg_._912

10. L-Isoleucine:2-oxoglutarate aminotransferase, EC 2.6.1.42
   2-Oxoglutarate + L-Isoleucine <=> L-Glutamate + 3MOP  (cytosol)
   Genes: 1256202_._3_._peg_._128

11. L-Valine:2-oxoglutarate aminotransferase, EC 2.6.1.42, 2.6.1.6
   2-Oxoglutarate + L-Valine <=> L-Glutamate + 3-Methyl-2-oxobutanoate  (cytosol)
   Genes: 1256202_._3_._peg_._128

12. L-Leucine:2-oxoglutarate aminotransferase, EC 2.6.1.42, 2.6.1.6, 2.6.1.67
   2-Oxoglutarate + L-Leucine <=> L-Glutamate + 4MOP  (cytosol)
   Genes: 1256202_._3_._peg_._128

13. acetyl-CoA:propanoyl-CoA 2-C-acetyltransferase, EC 2.3.1.16, 2.3.1.9
   Acetyl-CoA + Propionyl-CoA <=> CoA + 2-Methylacetoacetyl-CoA  (cytosol)
   Genes: 1256202_._3_._peg_._2117

Subsystem: Valine, leucine and isoleucine degradation